One subsystem of 2702.173 (emmamglass/ProbioticsAndWomensHealth), a genome-scale metabolic model of Gardnerella vaginalis: 12 reactions and 9 genes.
The model file names no subsystems; reactions are grouped by the subsystem or pathway that their identifiers have in BiGG, VMH, KEGG or MetaCyc, so a group may be only a fragment of its pathway.
Gene identifiers with a prefix, such as gva:HMPREF0424_1220, appear to be sequence matches in KEGG and can belong to other species.

1. L-erythro-4-Hydroxyglutamate:2-oxoglutarate aminotransferase, EC 2.6.1.1, 2.6.1.23
   (2S,4R)-2-amino-4-hydroxypentanedioate + 2-Oxoglutarate <=> (2R)-2-hydroxy-4-oxopentanedioate + L-Glutamate  (cytosol)
   Genes: gva:HMPREF0424_1220

2. ATP-L-glutamate 5-phosphotransferase, EC 2.7.2.11
   ATP + L-Glutamate <=> L-Glutamyl 5-phosphate + ADP  (cytosol)
   Genes: gva:HMPREF0424_1221

3. Glutamate-5-Semialdehyde Dehydrogenase, Glyoxysome, EC 1.2.1.41
   NADPH + H+ + L-Glutamyl 5-phosphate => L-Glutamate5-semialdehyde + NADP + Phosphate  (cytosol)
   Genes: gva:HMPREF0424_1018

4. Acetyl-Coa:Putrescine N-Acetyltransferase, EC 2.3.1.57
   Acetyl-CoA + Putrescine => N-Acetylputrescine + CoA + H+  (cytosol)
   Genes: vmi:AL543_00640

5. 4-Guanidinobutanamide amidohydrolase, EC 3.5.1.4
   4-Guanidinobutanamide + H2O => 4-Guanidinobutanoate + NH3  (cytosol)
   Genes: lagg:B0E33_10030

6. rxn05124, EC 1.4.3.-, 1.4.3.M3
   gamma-L-Glutamylputrescine + H2O + O2 => gamma-glutamyl-gamma-butyraldehyde + H2O2 + NH3  (cytosol)
   Genes: bac:BamMC406_5161

7. L-Ornithine Ammonia-Lyase (Cyclizing; L-Proline-Forming), EC 4.3.1.12
   Ornithine => L-Proline + NH3  (cytosol)
   Genes: car:cauri_1343

8. Proline Racemase, EC 5.1.1.4
   L-Proline => D-Proline  (cytosol)
   Genes: hdi:HDIA_0807

9. 1-pyrroline-5-carboxylate reductase, EC 1.5.1.2
   NADP + L-Proline <=> 1-Pyrroline-5-carboxylate + NADPH + 2 H+  (cytosol)
   Genes: gva:HMPREF0424_0647

10. 1-pyrroline-5-carboxylate reductase, EC 1.5.1.2
   NAD + L-Proline <=> NADH + 2 H+ + 1-Pyrroline-5-carboxylate  (cytosol)
   Genes: gva:HMPREF0424_0647

11. HPROa, EC 1.5.1.2
   trans-4-Hydroxy-L-proline + NAD <=> 3-Hydroxy-L-1-pyrroline-5-carboxylate + NADH + 2 H+  (cytosol)
   Genes: gva:HMPREF0424_0647

12. L-hydroxyproline dehydrogenase (NADP), EC 1.5.1.2
   NADP + trans-4-Hydroxy-L-proline <=> NADPH + 2 H+ + 3-Hydroxy-L-1-pyrroline-5-carboxylate  (cytosol)
   Genes: gva:HMPREF0424_0647

Subsystem: Arginine and proline metabolism